Pentose phosphate pathway in Lactiplantibacillus plantarum
Subsystem of Lactobacillus plantarum strain CLP0611 (Tjmoutinho/Lactobacillus), a genome-scale metabolic model of Lactiplantibacillus plantarum. It holds 15 reactions and 21 genes.
The model file names no subsystems; reactions are grouped by the subsystem or pathway that their identifiers have in BiGG, VMH, KEGG or MetaCyc, so a group may be only a fragment of its pathway.

reaction | equation | compartment | EC | gene rule | PMID
rxn01108_c: beta-D-Glucose:NAD+ 1-oxoreductase | NAD + beta-D-Glucose ⇌ NADH + H+ + Gluconolactone | cytosol | 1.1.1.118, 1.1.1.47 | 1590_._386_._peg_._2479 or 1590_._386_._peg_._2479 | -
rxn01109_c: beta-D-Glucose:NADP+ 1-oxoreductase | NADP + beta-D-Glucose ⇌ NADPH + H+ + Gluconolactone | cytosol | 1.1.1.119, 1.1.1.47 | 1590_._386_._peg_._2479 or 1590_._386_._peg_._2479 | -
rxn00772_c: ATP:D-ribose 5-phosphotransferase | ATP + D-Ribose ⇌ ADP + H+ + ribose-5-phosphate | cytosol | 2.7.1.15 | 1590_._386_._peg_._1920 or 1590_._386_._peg_._3131 | -
rxn00770_c: ATP:D-ribose-5-phosphate diphosphotransferase | ATP + ribose-5-phosphate ⇌ AMP + H+ + PRPP | cytosol | 2.7.6.1 | 1590_._386_._peg_._1841 or 1590_._386_._peg_._408 | -
rxn01200_c: Sedoheptulose-7-phosphate:D-glyceraldehyde-3-phosphate glycolaldehyde transferase | Glyceraldehyde3-phosphate + Sedoheptulose7-phosphate ⇌ ribose-5-phosphate + D-Xylulose5-phosphate | cytosol | 2.2.1.1 | 1590_._386_._peg_._2720 or 1590_._386_._peg_._3084 or 1590_._386_._peg_._883 | -
rxn00778_c: D-Ribose 1,5-phosphomutase | Ribose 1-phosphate ⇌ ribose-5-phosphate | cytosol | 5.4.2.2, 5.4.2.7 | 1590_._386_._peg_._26 or 1590_._386_._peg_._54 | -
rxn01116_c: D-Ribulose-5-phosphate 3-epimerase | D-Ribulose5-phosphate ⇌ D-Xylulose5-phosphate | cytosol | 5.1.3.1 | 1590_._386_._peg_._1309 or 1590_._386_._peg_._976 | -
rxn01187_c: D-Xylulose 5-phosphate D-glyceraldehyde-3-phosphate-lyase (adding phosphate; acetyl-phosphate-forming) | Phosphate + D-Xylulose5-phosphate → H2O + Glyceraldehyde3-phosphate + Acetylphosphate | cytosol | 4.1.2.22, 4.1.2.9 | 1590_._386_._peg_._2283 or 1590_._386_._peg_._3096 | -
rxn01333_c: sedoheptulose-7-phosphate:D-glyceraldehyde-3-phosphate glyceronetransferase | Glyceraldehyde3-phosphate + Sedoheptulose7-phosphate ⇌ D-fructose-6-phosphate + D-Erythrose4-phosphate | cytosol | 2.2.1.2 | 1590_._386_._peg_._3085 | -
rxn01123_c: ATP:2-dehydro-3-deoxy-D-gluconate 6-phosphotransferase | ATP + 2-keto-3-deoxygluconate ⇌ ADP + H+ + 2-Keto-3-deoxy-6-phosphogluconate | cytosol | 2.7.1.178, 2.7.1.45 | 1590_._386_._peg_._97 | -
rxn01987_c: Deoxyribokinase | ADP + H+ + deoxyribose-5-phosphate ⇌ ATP + Thyminose | cytosol | 2.7.1.15 | 1590_._386_._peg_._1920 or 1590_._386_._peg_._3131 | -
rxn01275_c: ATP:D-Gluconate 6-phosphotransferase | ATP + GLCN ⇌ ADP + H+ + 6-Phospho-D-gluconate | cytosol | 2.7.1.12 | 1590_._386_._peg_._1023 or 1590_._386_._peg_._1023 | -
rxn01115_c: 6-Phospho-D-gluconate:NADP+ 2-oxidoreductase (decarboxylating) | NADP + 6-Phospho-D-gluconate → NADPH + CO2 + D-Ribulose5-phosphate | cytosol | 1.1.1.351, 1.1.1.44 | 1590_._386_._peg_._1024 or 1590_._386_._peg_._1234 | -
rxn01975_c: beta-D-Glucose-6-phosphate:NADP+ 1-oxoreductase | NADP + beta-D-Glucose 6-phosphate ⇌ NADPH + H+ + 6-phospho-D-glucono-1-5-lactone | cytosol | 1.1.1.49 | 1590_._386_._peg_._2302 | -
rxn01476_c: 6-Phospho-D-glucono-1,5-lactone lactonohydrolase | H2O + 6-phospho-D-glucono-1-5-lactone → H+ + 6-Phospho-D-gluconate | cytosol | 3.1.1.31 | 1590_._386_._peg_._1890 | -